Pathway: Benzoate degradation - Thermoanaerobacterium thermosaccharolyticum M0795
KEGG pathway tto00362
Organism: Thermoanaerobacterium thermosaccharolyticum M0795 (Prokaryotes > Bacteria > Clostridia > Thermoanaerobacterium)
Projected from a reference pathway through KEGG orthologs, so not all of it need apply to this organism.
Class: Metabolism > Xenobiotics biodegradation and metabolism

[Reactions]
- 2-Hydroxy-2,4-pentadienoate => 4-Hydroxy-2-oxopentanoate. 2-Hydroxy-2,4-pentadienoate + H2O <=> 4-Hydroxy-2-oxopentanoate (R02601, EC 4.2.1.80). Catalysed by 2-keto-4-pentenoate hydratase: Thethe_01839.
- (S)-3-Hydroxybutanoyl-CoA => Acetoacetyl-CoA. (S)-3-Hydroxybutanoyl-CoA + NADP+ <=> Acetoacetyl-CoA + NADPH + H+ (R01976, EC 1.1.1.157). Catalysed by 3-hydroxybutyryl-CoA dehydrogenase: Thethe_01664.
- Acetoacetyl-CoA => Acetyl-CoA. 2 Acetyl-CoA <=> CoA + Acetoacetyl-CoA (R00238, EC 2.3.1.9). Catalysed by acetyl-CoA C-acetyltransferase: Thethe_01663.
- Glutaconyl-1-CoA => Crotonoyl-CoA. Glutaconyl-1-CoA <=> Crotonoyl-CoA + CO2 (R03028, EC 1.3.8.6, 7.2.4.5). Catalysed by glutaconyl-CoA/methylmalonyl-CoA decarboxylase subunit gamma: Thethe_00318.
